One subsystem of AGORA2 Pediococcus pentosaceus ATCC 25745, a genome-scale metabolic model of Pediococcus pentosaceus ATCC 25745, version 2.01: 12 reactions and 13 genes.
Reactions are grouped by the subsystem they have in other AGORA2 strains.

- N-Acetyl-D-glucosamine 1-phosphate + H+ + UTP → Diphosphate + UDP-N-acetyl-alpha-D-glucosamine(2-) in the cytoplasm. UDP-N-Acetylglucosamine Diphosphorylase (EC 2.7.7.23), encoded by 278197.12.284_5_4.peg. MetaNetX MNXR105033.
- UDP-N-acetyl-alpha-D-glucosamine(2-) ⇌ UDP-N-acetyl-D-mannosamine in the cytoplasm. UDP-N-acetylglucosamine 2-epimerase (EC 5.1.3.14), encoded by g.647.peg.1554. MetaNetX MNXR55976.
- UDP-N-acetyl-D-mannosamine + Undecaprenyl diphospho N-acetyl-glucosamine ⇌ N-Acetyl-beta-D-mannosaminyl-1,4-N-acetyl-D- glucosaminyldiphosphoundecaprenol + H+ + UDP in the cytoplasm. beta-1,4-N-acetylmannosaminyltransferase (EC 2.4.1.187), encoded by g.647.peg.621. MetaNetX MNXR71097.
- H2O + UDP-N-acetyl-alpha-D-glucosamine(2-) ⇌ N-acetyl-D-mannosamine + H+ + UDP in the cytoplasm. UDP-N-acetyl-D-glucosamine 2-epimerase (Hydrolysis) (EC 3.2.1.183, 5.1.3.14, 5.1.3.7), encoded by g.647.peg.1554. KEGG R00414; MetaNetX MNXR105025.
- N-acetyl-D-mannosamine + ATP → N-acetyl-D-mannosamine 6-phosphate(2-) + ADP + H+ in the cytoplasm. N-Acetyl-D-Mannosamine Kinase (EC 2.7.1.60), encoded by g.647.peg.963. Rhea 25256; KEGG R02705; MetaNetX MNXR95805.
- N-acetyl-D-mannosamine 6-phosphate(2-) ⇌ N-acetyl-D-glucosamine 6-phosphate(2-) in the cytoplasm. N-acetylmannosamine 6-phosphate epimerase (EC 5.1.3.9), encoded by g.647.peg.53. MetaNetX MNXR81674.
- N-acetyl-D-glucosamine 6-phosphate(2-) + H2O → Acetate + D-Glucosamine 6-phosphate in the cytoplasm. N-Acetylglucosamine-6-Phosphate Deacetylase (EC 3.5.1.25), encoded by g.647.peg.791. Rhea 22939; KEGG R02059; MetaNetX MNXR95528.
- D-Glucosamine 6-phosphate + H2O → D-Fructose 6-phosphate + Ammonium in the cytoplasm. Glucosamine-6-Phosphate Deaminase (EC 3.5.99.6), encoded by g.647.peg.1172. Rhea 12175; KEGG R00765; MetaNetX MNXR99905.
- D-Fructose 6-phosphate + L-glutamine → D-Glucosamine 6-phosphate + L-glutamate in the cytoplasm. Glutamine-Fructose-6-Phosphate Transaminase (EC 2.6.1.16), encoded by 278197.12.173.peg or 278197.12.470.peg. MetaNetX MNXR100107.
- UDP-N-acetyl-alpha-D-glucosamine(2-) ⇌ UDP-N-acetyl-D-galactosamine(2-) in the cytoplasm. UDP-N-Acetylglucosamine 4-Epimerase (EC 5.1.3.7), encoded by g.647.peg.723 or g.647.peg.827. MetaNetX MNXR55978.
- Phosphoenolpyruvate + UDP-N-acetyl-alpha-D-glucosamine(2-) ⇌ phosphate + UDP-N-acetyl-3-O-(1-carboxyvinyl)-D-glucosamine in the cytoplasm. UDP-N-acetylglucosamine 1-carboxyvinyltransferase (EC 2.5.1.7), encoded by g.647.peg.273. MetaNetX MNXR55980.
- UDP-D-galactose(2-) → UDP-D-galacto-1,4-furanose in the cytoplasm. UDPgalactopyranose mutase (EC 5.4.99.9), encoded by g.647.peg.1385. MetaNetX MNXR55999.

Genes: g.647.peg.791, g.647.peg.53, g.647.peg.963, g.647.peg.1172, 278197.12.173.peg, 278197.12.470.peg, g.647.peg.621, g.647.peg.1554, g.647.peg.723, g.647.peg.827, g.647.peg.273, 278197.12.284_5_4.peg, g.647.peg.1385

Subsystem: Aminosugar metabolism